One subsystem of ModelinRefCondition_dhap (SystemsBioinformatics/cbmpy), a genome-scale metabolic model of an organism or community that the file does not name: 5 reactions.
The model file names no subsystems; reactions are grouped by the subsystem or pathway that their identifiers have in BiGG, VMH, KEGG or MetaCyc, so a group may be only a fragment of its pathway.

1. D-Lactaldehyde_NAD+ oxidoreductase (glutathione-formylating)
   NAD+ + Reduced glutathione + D-Lactaldehyde ⇌ H+ + NADH + (R)-S-Lactoylglutathione  (cytosol)

2. D-lactate dehydrogenase, EC 1.1.1.28
   NAD+ + D-Lactate ⇌ H+ + NADH + Pyruvate  (cytosol)

3. acetate kinase, EC 2.7.2.1, 2.7.2.15
   ATP + Acetate ⇌ ADP + Acetyl phosphate  (cytosol)

4. phosphotransacetylase, EC 2.3.1.8
   Acetyl-CoA + Phosphate ⇌ CoA + Acetyl phosphate  (cytosol)

5. acetyl-CoA synthetase, EC 6.2.1.1
   ATP + CoA + Acetate → Diphosphate + Acetyl-CoA + AMP  (cytosol)

Subsystem: Pyruvate metabolism